One subsystem of Path2Models BMID000000141441, a genome-scale metabolic model of Lactobacillus plantarum (strain ST-III): 6 reactions and 3 genes.
The model assigns no subsystems; reactions are grouped by the KEGG pathway of their KEGG reaction, so a group may be only a fragment of its pathway. Arrows are two-way because the pipeline did not curate directions.

- 2-oxoglutarate + L-phenylalanine <=> keto-phenylpyruvate + L-glutamate in the intracellular. L-Phenylalanine:2-oxoglutarate aminotransferase (EC 2.6.1.1, 2.6.1.24, 2.6.1.42, 2.6.1.5, 2.6.1.57, 2.6.1.58, 2.6.1.60, 2.6.1.7, 2.6.1.9), encoded by LPST_C2102. KEGG R00694.
- H2O + NAD(+) + L-phenylalanine <=> H(+) + NADH(2-) + NH4(+) + keto-phenylpyruvate in the intracellular. L-phenylalanine:NAD+ oxidoreductase (deaminating) (EC 1.4.1.20, 1.4.1.9), encoded by LPST_C2102. KEGG R00688.
- H(+) + NADH(2-) + phenylacetaldehyde <=> 2-phenylethanol + NAD(+) in the intracellular. Phenylethylalcohol:NAD+ oxidoreductase (EC 1.1.1.1, 1.1.1.90), encoded by LPST_C2513. KEGG R02611.
- H(+) + NADH(2-) + acetyl-CoA(4-) <=> CoA + acetaldehyde + NAD(+) in the intracellular. acetaldehyde:NAD+ oxidoreductase (CoA-acetylating) (EC 1.2.1.10), encoded by LPST_C2992. KEGG R00228.
- H2O + dioxygen + L-phenylalanine <=> NH4(+) + keto-phenylpyruvate + hydrogen peroxide in the intracellular. L-Phenylalanine:oxygen oxidoreductase (deaminating) (EC 1.4.3.2), encoded by LPST_C2102. KEGG R00689.
- pyruvate + L-phenylalanine <=> keto-phenylpyruvate + L-alanine zwitterion in the intracellular. L-phenylalanine:pyruvate aminotransferase (EC 2.6.1.58), encoded by LPST_C2102. KEGG R00692.

Genes: LPST_C2102, LPST_C2513, LPST_C2992

Subsystem: Phenylalanine metabolism